Efferocytosis - Sphingomonas sp. AAP5
KEGG pathway saap04148
Organism: Sphingomonas sp. AAP5 (Prokaryotes > Bacteria > Alphaproteobacteria > Sphingomonas)
Genes are placed on KEGG's reference pathway by orthology. The organism may not use every step.
Class: Cellular Processes > Transport and catabolism

Genes
- E2E30_03825: type III PLP-dependent enzyme [K01581; EC 4.1.1.17]
- petA (E2E30_10930): (GenBank) ubiquinol-cytochrome c reductase iron-sulfur subunit [K00411; EC 7.1.1.8]
